Peptidoglycan Biosynthesis | UDP-N-acetylmuramate from Fructose-6-phosphate Biosynthesis | Peptidoglycan Biosynthesis 2 in Lacticaseibacillus rhamnosus GG
Subsystem of Lactobacillus_rhamnosus_GG_SEED_model (chan-csu/modelEcnLggExoMetabolomes), a genome-scale metabolic model of Lacticaseibacillus rhamnosus GG. It holds 3 reactions and 3 genes.

- UTP + N-Acetyl-D-glucosamine1-phosphate ⇌ PPi + UDP-N-acetylglucosamine in the cytosol. UTP:N-acetyl-alpha-D-glucosamine-1-phosphate uridylyltransferase (EC 2.7.7.23), encoded by LGG_RS12260. PROTEIN_ASSOCIATION:LGG_RS12260
- Phosphoenolpyruvate + UDP-N-acetylglucosamine ⇌ Phosphate + UDP-N-acetylglucosamine enolpyruvate in the cytosol. Phosphoenolpyruvate:UDP-N-acetyl-D-glucosamine (EC 2.5.1.7), encoded by LGG_RS12180. PROTEIN_ASSOCIATION:LGG_RS12180
- H+ + NADPH + UDP-N-acetylglucosamine enolpyruvate → NADP + UDP-MurNAc in the cytosol. UDP-N-acetylmuramate:NADP+ oxidoreductase (EC 1.1.1.158), encoded by LGG_RS04630. PROTEIN_ASSOCIATION:LGG_RS04630

Genes: LGG_RS12260, LGG_RS12180, LGG_RS04630